One subsystem of Path2Models BMID000000140251, a genome-scale metabolic model of Desulfovibrio vulgaris subsp. vulgaris (strain DP4): 13 reactions and 7 genes.
The model assigns no subsystems; reactions are grouped by the KEGG pathway of their KEGG reaction, so a group may be only a fragment of its pathway. Arrows are two-way because the pipeline did not curate directions.

reaction | equation | compartment | EC | gene rule | PMID
R02670 | 2 H(+) + 2 hydrogen peroxide + 2 superoxide + Cinnavalininate <-> 2 3-hydroxyanthranilate + 4 dioxygen | intracellular | 1.11.1.21, 1.11.1.6 | Dvul_3018 | -
L-tryptophan:oxygen 2-oxidoreductase (decarboxylating) | dioxygen + L-tryptophan zwitterion <-> CO(2) + H2O + indole-3-acetamide | intracellular | 1.13.12.3 | - | -
5-Hydroxykynurenamine decarboxy-lyase | H(+) + 5-hydroxy-L-kynurenine <-> CO(2) + 5-hydroxykynurenamine | intracellular | 4.1.1.28 | Dvul_2115 | -
5-Hydroxy-L-tryptophan decarboxy-lyase | H(+) + 5-hydroxy-L-tryptophan zwitterion <-> CO(2) + serotonin | intracellular | 4.1.1.28 | Dvul_2115 or MetaCyc_GHS0_2175_MONOMER | -
L-Tryptophan decarboxy-lyase | H(+) + L-tryptophan zwitterion <-> CO(2) + tryptaminium | intracellular | 4.1.1.28 | Dvul_2115 or MetaCyc_GHS0_2175_MONOMER | -
Tryptamine:oxygen oxidoreductase(deaminating) | H(+) + H2O + dioxygen + tryptaminium <-> H(+) + NH4(+) + hydrogen peroxide + indole-3-acetaldehyde | intracellular | 1.4.3.21, 1.4.3.22, 1.4.3.4 | MetaCyc_GHS0_2754_MONOMER | -
indole-3-acetaldehyde:oxygen oxidoreductase | H2O + dioxygen + indole-3-acetaldehyde <-> H(+) + hydrogen peroxide + indole-3-acetate | intracellular | 1.2.3.7 | - | -
Indole-3-acetamide amidohydrolase | H2O + indole-3-acetamide <-> NH4(+) + indole-3-acetate | intracellular | 3.5.1.4 | MetaCyc_GHS0_2230_MONOMER | -
L-tryptophan indole-lyase (deaminating; pyruvate-forming) | H2O + L-tryptophan zwitterion <-> NH4(+) + pyruvate + indole | intracellular | 4.1.99.1 | Dvul_1032 or MetaCyc_GHS0_1067_MONOMER | -
5-Hydroxytryptamine:oxygen oxidoreductase(deaminating)(flavin-containing) | H(+) + H2O + serotonin + dioxygen <-> H(+) + (5-hydroxyindol-3-yl)acetaldehyde + NH4(+) + hydrogen peroxide | intracellular | 1.4.3.21, 1.4.3.22, 1.4.3.4 | MetaCyc_GHS0_2754_MONOMER | -
Indole-3-acetamide hydro-lyase | indole-3-acetamide <-> indole-3-acetonitrile + H2O | intracellular | 4.2.1.84 | - | -
R04293 | H2O + quinolinate(2-) <-> cis,cis-2-amino-3-(3-oxoprop-1-enyl)but-2-enedioate | intracellular | - | - | -
(S)-3-Hydroxybutanoyl-CoA hydro-lyase | H2O + crotonoyl-CoA(4-) <-> (S)-3-hydroxybutanoyl-CoA(4-) | intracellular | 4.2.1.-, 4.2.1.116, 4.2.1.17, 4.2.1.55 | - | -

Genes: Dvul_3018, Dvul_2115, MetaCyc_GHS0_2175_MONOMER, Dvul_1032, MetaCyc_GHS0_1067_MONOMER, MetaCyc_GHS0_2230_MONOMER, MetaCyc_GHS0_2754_MONOMER

Subsystem: Tryptophan metabolism